A KEGG organism pathway
Organism: Myroides sp. JBRI-B21084 (Prokaryotes > Bacteria > Bacteroidota > Myroides)
Derived from the reference map by orthology, which does not show that the pathway is active here.

## Reaction sequence 1
1) L-Methionine => S-Adenosyl-L-methionine. Orthophosphate + Diphosphate + S-Adenosyl-L-methionine <=> ATP + L-Methionine + H2O (R00177, EC 2.5.1.6). Catalysed by S-adenosylmethionine synthetase: metK (P3875_07300).
2) S-Adenosyl-L-methionine => S-Adenosyl-L-homocysteine. S-Adenosyl-L-methionine + DNA cytosine <=> S-Adenosyl-L-homocysteine + 5-Methylcytosine in DNA (R04858, EC 2.1.1.37). Catalysed by DNA (cytosine-5)-methyltransferase 1: dcm (P3875_06860).
3) S-Adenosyl-L-homocysteine => L-Homocysteine. S-Adenosyl-L-homocysteine + H2O <=> Adenosine + L-Homocysteine (R00192, EC 3.13.2.1). Catalysed by adenosylhomocysteinase: ahcY (P3875_02775).
4) L-Serine + L-Homocysteine => L-Cystathionine. L-Serine + L-Homocysteine <=> L-Cystathionine + H2O (R01290, EC 4.2.1.22). Catalysed by cystathionine beta-synthase: P3875_01595, P3875_11185.

## Reaction sequence 2 (genes listed for only part of it)
1) L-Aspartate => 4-Phospho-L-aspartate. ATP + L-Aspartate <=> ADP + 4-Phospho-L-aspartate (R00480, EC 2.7.2.4). Catalysed by aspartate kinase: P3875_02360; bifunctional aspartokinase / homoserine dehydrogenase 1: thrA (P3875_00790).
2) 4-Phospho-L-aspartate => L-Aspartate 4-semialdehyde. L-Aspartate 4-semialdehyde + Orthophosphate + NADP+ <=> 4-Phospho-L-aspartate + NADPH + H+ (R02291, EC 1.2.1.11). Catalysed by aspartate-semialdehyde dehydrogenase: P3875_10390.
3) L-Aspartate 4-semialdehyde <=> L-Homoserine. L-Homoserine + NAD+ <=> L-Aspartate 4-semialdehyde + NADH + H+ (R01773, EC 1.1.1.3). Catalysed by bifunctional aspartokinase / homoserine dehydrogenase 1: thrA. Alternatively: L-Homoserine + NADP+ <=> L-Aspartate 4-semialdehyde + NADPH + H+ (R01775, EC 1.1.1.3). Catalysed by bifunctional aspartokinase / homoserine dehydrogenase 1: thrA.
4) L-Homoserine <=> O-Succinyl-L-homoserine. Reaction R01777. No gene is listed for this step.
5) O-Succinyl-L-homoserine => L-Cystathionine. Reaction R03260. No gene is listed for this step.
6) From the product of step 3: L-Homoserine => O-Phospho-L-homoserine. Reaction R01771. No gene is listed for this step.
7) O-Phospho-L-homoserine => L-Cystathionine. Reaction R13363. No gene is listed for this step.
8) L-Cystathionine => L-Homocysteine. L-Cystathionine + H2O <=> L-Homocysteine + Ammonia + Pyruvate (R01286, EC 4.4.1.13). Catalysed by cysteine-S-conjugate beta-lyase: P3875_08825.
9) L-Homocysteine => L-Methionine. 5-Methyltetrahydrofolate + L-Homocysteine <=> Tetrahydrofolate + L-Methionine (R00946, EC 2.1.1.13). Catalysed by 5-methyltetrahydrofolate--homocysteine methyltransferase: metH (P3875_00780).

## Further reactions
  S-Adenosyl-L-methionine => S-Adenosylmethioninamine. S-Adenosyl-L-methionine + H+ <=> S-Adenosylmethioninamine + CO2 (R00178, EC 4.1.1.50). Catalysed by S-adenosylmethionine decarboxylase: P3875_03035.
  S-Adenosylmethioninamine => 5'-Methylthioadenosine. S-Adenosylmethioninamine + Putrescine <=> 5'-Methylthioadenosine + Spermidine (R01920, EC 2.5.1.16). Catalysed by spermidine synthase: P3875_03050.
  L-Methionine => Methanethiol. L-Methionine + H2O <=> Methanethiol + Ammonia + 2-Oxobutanoate (R00654, EC 4.4.1.11). Catalysed by methionine-gamma-lyase: P3875_07025.
  2-Oxobutanoate <=> (S)-2-Aminobutanoate. (S)-2-Aminobutanoate + 2-Oxoglutarate <=> 2-Oxobutanoate + L-Glutamate (R10991, EC 2.6.1.42). Catalysed by branched-chain amino acid aminotransferase: P3875_04340, P3875_06010.
  O-Succinyl-L-homoserine => L-Homocysteine. O-Succinyl-L-homoserine + Hydrogen sulfide <=> L-Homocysteine + Succinate (R01288, EC 2.5.1.-). Catalysed by O-succinylhomoserine sulfhydrylase: P3875_00785.
  L-Cysteine <=> Pyruvate. L-Cysteine + H2O <=> Hydrogen sulfide + Pyruvate + Ammonia (R00782, EC 4.4.1.13). Catalysed by cysteine-S-conjugate beta-lyase: P3875_08825.
  3-Sulfino-L-alanine => 3-Sulfinylpyruvate. 3-Sulfino-L-alanine + 2-Oxoglutarate <=> 3-Sulfinylpyruvate + L-Glutamate (R02619, EC 2.6.1.1). Catalysed by aspartate aminotransferase: P3875_00340, P3875_06540.
  L-Cysteine <=> Mercaptopyruvate. L-Cysteine + 2-Oxoglutarate <=> Mercaptopyruvate + Glutamate (R00896, EC 2.6.1.1). Catalysed by aspartate aminotransferase: P3875_00340, P3875_06540.
  L-Cysteate <=> 3-Sulfopyruvate. L-Cysteate + 2-Oxoglutarate <=> 3-Sulfopyruvate + L-Glutamate (R02433, EC 2.6.1.1). Catalysed by aspartate aminotransferase: P3875_00340, P3875_06540.
  L-Cystine => Thiocysteine. L-Cystine + H2O <=> Pyruvate + Ammonia + Thiocysteine (R02408, EC 4.4.1.13). Catalysed by cysteine-S-conjugate beta-lyase: P3875_08825.
  L-Serine => Dehydroalanine. L-Serine <=> Dehydroalanine + H2O (R00590, EC 4.3.1.17). Catalysed by L-serine dehydratase: P3875_00265.
  O-Phospho-L-serine <=> 3-Phosphonooxypyruvate. O-Phospho-L-serine + 2-Oxoglutarate <=> 3-Phosphonooxypyruvate + L-Glutamate (R04173, EC 2.6.1.52). Catalysed by phosphoserine aminotransferase: serC (P3875_07715).
  L-Methionine S-oxide => L-Methionine. L-Methionine + Thioredoxin disulfide + H2O <=> L-Methionine S-oxide + Thioredoxin (R02025, EC 1.8.4.14). Catalysed by L-methionine (R)-S-oxide reductase: P3875_02815.

The pathway described above: Cysteine and methionine metabolism - Myroides sp. JBRI-B21084
KEGG pathway mcla00270
Class: Metabolism > Amino acid metabolism

## Modules complete in this genome
  Methionine degradation (M00035)
